One subsystem of Path2Models BMID000000142827, a genome-scale metabolic model of Helicobacter pylori (strain SouthAfrica7): 13 reactions and 9 genes.
The model assigns no subsystems; reactions are grouped by the KEGG pathway of their KEGG reaction, so a group may be only a fragment of its pathway. Arrows are two-way because the pipeline did not curate directions.

- H(+) + UDP-N-acetylmuramoyl-L-alanyl-D-glutamyl-6-carboxy-L-lysyl-D-alanyl-D-alanine + ADP + phosphate ⇌ UDP-N-acetylmuramoyl-L-alanyl-D-gamma-glutamyl-meso-2,6-diaminoheptanedioate(4-) + ATP + D-alanyl-D-alanine in the intracellular. UDP-N-acetylmuramoyl-L-alanyl-D-glutamyl-meso-2,6-diaminoheptanedioate:D-alanyl-D-alanine ligase(ADP-forming) (EC 6.3.2.10, 6.3.2.15), encoded by HPSA_03540. KEGG R04617.
- H(+) + D-alanyl-D-alanine + ADP + phosphate ⇌ 2 D-alanine zwitterion + ATP in the intracellular. D-alanine:D-alanine ligase (ADP-forming) (EC 6.3.2.4), encoded by HPSA_03530. KEGG R01150.
- H(+) + ADP + UDP-N-acetyl-alpha-D-muramoyl-L-alanyl-gamma-D-glutamyl-L-lysyl-D-alanyl-D-alanine + phosphate ⇌ ATP + D-alanyl-D-alanine + UDP-N-acetylmuramoyl-L-alanyl-D-gamma-glutamyl-L-lysine(3-) in the intracellular. UDP-N-acetylmuramoyl-L-alanyl-D-glutamyl-L-lysine:alanyl-D-alanine ligase (ADP-forming) (EC 6.3.2.10), encoded by HPSA_03540. KEGG R04573.
- H(+) + UDP-N-acetylmuramoyl-L-alanyl-D-gamma-glutamyl-meso-2,6-diaminoheptanedioate(4-) + ADP + phosphate ⇌ ATP + meso-2,6-diaminopimelic acid dizwitterion + UDP-N-acetylmuramoyl-L-alanyl-D-glutamate(4-) in the intracellular. UDP-N-acetylmuramoyl-L-alanyl-D-glutamate:(L)-meso-2,6-diaminoheptanedioate gamma-ligase (ADP-forming) (EC 6.3.2.13), encoded by HPSA_07110. KEGG R02788.
- H(+) + ADP + phosphate + UDP-N-acetylmuramoyl-L-alanyl-D-glutamate(4-) ⇌ UDP-N-acetylmuramoyl-L-alaninate(3-) + ATP + D-glutamate in the intracellular. UDP-N-acetylmuramoyl-L-alanine:D-glutamate ligase(ADP-forming) (EC 6.3.2.9), encoded by HPSA_02385. KEGG R02783.
- H(+) + UDP-N-acetylmuramoyl-L-alaninate(3-) + ADP + phosphate ⇌ ATP + L-alanine zwitterion + UDP-N-acetyl-alpha-D-muramate in the intracellular. UDP-N-acetylmuramate:L-alanine ligase (ADP-forming) (EC 6.3.2.8), encoded by HPSA_02940. KEGG R03193.
- H(+) + NADH(2-) + UDP-N-acetyl-3-O-(1-carboxylatovinyl)-alpha-D-glucosamine ⇌ UDP-N-acetyl-alpha-D-muramate + NAD(+) in the intracellular. UDP-N-acetylmuramate:NADP+ oxidoreductase (EC 1.1.1.158), encoded by HPSA_06670. KEGG R03191.
- H(+) + UDP-N-acetyl-3-O-(1-carboxylatovinyl)-alpha-D-glucosamine + NADPH ⇌ NADP(+) + UDP-N-acetyl-alpha-D-muramate in the intracellular. UDP-N-acetylmuramate:NADP+ oxidoreductase (EC 1.1.1.158), encoded by HPSA_06670. KEGG R03192.
- H(+) + undecaprenyldiphosphonato-N-acetyl-(N-acetylglucosaminyl)muramoyl-L-alanyl-gamma-D-glutamyl-L-lysyl-D-alanyl-D-alanine + UDP ⇌ undecaprenyldiphosphonato-N-acetylmuramoyl-L-alanyl-D-gamma-glutamyl-L-lysyl-D-alanyl-D-alanine + UDP-N-acetyl-alpha-D-glucosamine(2-) in the intracellular. UDP-N-acetyl-D-glucosamine:N-acetyl-alpha-D-muramyl(oyl-L-Ala-gamma-D-Glu-L-Lys-D-Ala-D-Ala)-diphosphoundecaprenol 4-beta-N-acetylglucosaminlytransferase (EC 2.4.1.227), encoded by HPSA_05630. KEGG R05662, R06173.
- undecaprenyldiphosphonato-N-acetylmuramoyl-L-alanyl-D-gamma-glutamyl-L-lysyl-D-alanyl-D-alanine + UMP(2-) ⇌ UDP-N-acetyl-alpha-D-muramoyl-L-alanyl-gamma-D-glutamyl-L-lysyl-D-alanyl-D-alanine + ditrans,octacis-undecaprenyl phosphate in the intracellular. UDPMurAc(oyl-L-Ala-D-gamma-Glu-L-Lys-D-Ala-D-Ala):undecaprenyl-phosphate phospho-N-acetylmuramoyl-pentapeptide-transferase (EC 2.7.8.13), encoded by HPSA_02380. KEGG R05629.
- UDP-N-acetylmuramoyl-L-alanyl-D-glutamyl-6-carboxy-L-lysyl-D-alanyl-D-alanine + ditrans,octacis-undecaprenyl phosphate ⇌ N-acetylmuramoyl-L-alanyl-D-glutamyl-meso-2,6-diaminopimelyl-D-alanyl-D-alanine-diphosphoundecaprenol + UMP(2-) in the intracellular. UDP-N-acetylmuramoyl-L-alanyl-gamma-D-glutamyl-meso-2,6-diaminopimeloyl-D-alanyl-D-alanine:undecaprenyl-phosphate phospho-N-acetylmuramoyl-pentapeptide-transferase (EC 2.7.8.13), encoded by HPSA_02380. KEGG R05630.
- H(+) + N-acetylmuramoyl-L-alanyl-D-glutamyl-meso-2,6-diaminopimelyl-D-alanyl-D-alanine-diphosphoundecaprenyl-N-acetylglucosamine + UDP ⇌ N-acetylmuramoyl-L-alanyl-D-glutamyl-meso-2,6-diaminopimelyl-D-alanyl-D-alanine-diphosphoundecaprenol + UDP-N-acetyl-alpha-D-glucosamine(2-) in the intracellular. UDP-N-acetyl-D-glucosamine:undecaprenyl-diphospho-N-acetylmuramoyl-L-alanyl-gamma-D-glutamyl-meso-2,6-diaminopimeloyl-D-alanyl-D-alanine 4-beta-N-acetylglucosaminlytransferase (EC 2.4.1.227), encoded by HPSA_05630. KEGG R05032, R06174.
- UDP-N-acetyl-alpha-D-glucosamine(2-) + phosphoenolpyruvate ⇌ UDP-N-acetyl-3-O-(1-carboxylatovinyl)-alpha-D-glucosamine + phosphate in the intracellular. Phosphoenolpyruvate:UDP-N-acetyl-D-glucosamine 1-carboxyvinyl-transferase (EC 2.5.1.7), encoded by HPSA_03065. KEGG R00660.

Subsystem: Peptidoglycan biosynthesis